BiGGr 562_28729: Reactions with no subsystem (part 4 of 5)
Organism: Escherichia coli (genome 562.28729)
578 reactions and 250 genes.

349. Hydrogen peroxide reductase (thioredoxin) (__Ecoli_panGEMs__THIORDXi)
   hydrogen peroxide + Reduced thioredoxin -> 2 H2O + Oxidized thioredoxin  (cytosol)
   Genes: (BAIKNLFN_00599 and BAIKNLFN_04807) or BAIKNLFN_03757 or (BAIKNLFN_04910 and BAIKNLFN_04807)

350. DsbD reductase (__Ecoli_panGEMs__DSBDR)
   Fused thiol:disulfide interchange protein (oxidized) + Reduced thioredoxin -> Fused thiol:disulfide interchange protein (reduced) + Oxidized thioredoxin  (cytosol)
   Genes: (BAIKNLFN_04910 and BAIKNLFN_01153) or (BAIKNLFN_00599 and BAIKNLFN_01153)

351. Heme O synthase (__Ecoli_panGEMs__HEMEOS)
   2-trans,6-trans-farnesyl diphosphate(3-) + H2O + ferroheme b(2-) -> ferroheme o(2-) + diphosphate(3-)  (cytosol)
   Genes: BAIKNLFN_01919

352. isochorismate synthase (ICHORS:2)
   chorismate(2-) -> isochorismate(2-)  (cytosol)
   Genes: BAIKNLFN_02125
   Rhea 18985

353. Dihydroneopterin monophosphate dephosphorylase (__Ecoli_panGEMs__DNMPPA)
   7,8-dihydroneopterin 3'-phosphate(2-) + H2O -> Dihydroneopterin + phosphate  (cytosol)

354. Dihydroneopterin epimerase (__Ecoli_panGEMs__DHNPTE)
   Dihydroneopterin <-> 7,8-dihydromonapterin  (cytosol)
   Genes: BAIKNLFN_05470

355. Cyanide sulfurtransferase (__Ecoli_panGEMs__CYANST)
   hydrogen cyanide + Thiosulfate -> hydron + sulfite + thiocyanate  (cytosol)
   Genes: BAIKNLFN_00205 or BAIKNLFN_05030 or BAIKNLFN_04849

356. GDP-D-mannose dehydratase (__Ecoli_panGEMs__GMAND)
   GDP-alpha-D-mannose(2-) -> Ecoli_panGEMs__gdpofuc_DUP1 + H2O  (cytosol)
   Genes: BAIKNLFN_04299

357. GDP-4-dehydro-6-deoxy-D-mannose epimerase (__Ecoli_panGEMs__GDMANE)
   Ecoli_panGEMs__gdpofuc_DUP1 -> GDP-4-dehydro-6-deoxy-alpha-D-mannose(2-)  (cytosol)
   Genes: BAIKNLFN_04298

358. glutaminase (GLUN_1)
   L-glutamine + H2O -> L-glutamate(1-) + ammonium  (cytosol)
   Genes: BAIKNLFN_01976 or BAIKNLFN_03393
   Rhea 15889

359. DTDP-4-amino-4,6-dideoxy-D-glucose transaminase (__Ecoli_panGEMs__TDPAGTA)
   dTDP-4-dehydro-6-deoxy-alpha-D-glucose(2-) + L-glutamate(1-) -> 2-oxoglutarate(2-) + DTDP-4-amino-4,6-dideoxy-D-galactose  (cytosol)
   Genes: BAIKNLFN_00609

360. L-ascorbate 6-phosphate lactonase (__Ecoli_panGEMs__ASCBPL)
   L-ascorbate-6-phosphate + H2O -> 3-dehydro-L-gulonate 6-phosphate + hydron  (cytosol)
   Genes: BAIKNLFN_01212

361. Phosphonate hydrogenase (periplasm) (PPTHpp)
   H2O + hydrogenphosphite -> dihydrogen + phosphate  (periplasm)
   Genes: BAIKNLFN_01873

362. Cyanide sulfurtransferase (periplasmic) (__Ecoli_panGEMs__CYANSTpp)
   hydrogen cyanide + Thiosulfate -> hydron + sulfite + thiocyanate  (periplasm)
   Genes: BAIKNLFN_03263

363. superoxide dismutase (SPODMpp), EC 1.15.1.1
   2 hydron + 2 superoxide -> hydrogen peroxide + dioxygen  (periplasm)
   Genes: BAIKNLFN_03690
   Rhea 20696

364. Core oligosaccharide lipid A:hexadecanoate transferase (n-C16:0) (extracellular membrane) (__Ecoli_panGEMs__LIPAHT2ex)
   Core oligosaccharide lipid A + hydron + hexadecanoate -> H2O + Hepta-acylated core oligosaccharide lipid A (E. coli)  (extracellular space)
   Genes: BAIKNLFN_02155

365. Lipid A:hexadecanoate transferase (n-C16:0) (extracellular membrane) (__Ecoli_panGEMs__LIPAHTex)
   hydron + hexadecanoate + (Kdo)2-lipid A(6-) (E. coli) -> H2O + Hepta-acylated KDO(2)-lipid (A)  (extracellular space)
   Genes: BAIKNLFN_02155

366. Enterobacterial common antigen polymerase (periplasm) (__Ecoli_panGEMs__ECAP1pp)
   2 alpha-D-FucNAc4-(1->4)-beta-D-ManNAcA-(1->4)-D-GlcNAc-undecaprenyl diphosphate(3-) -> (enterobacterial common antigen)x2 undecaprenyl-diphosphate + hydron + ditrans,polycis-undecaprenyl diphosphate(3-)  (periplasm)
   Genes: BAIKNLFN_00603 and BAIKNLFN_00612

367. Enterobacterial common antigen polymerase (periplasm) (__Ecoli_panGEMs__ECAP2pp)
   (enterobacterial common antigen)x2 undecaprenyl-diphosphate + alpha-D-FucNAc4-(1->4)-beta-D-ManNAcA-(1->4)-D-GlcNAc-undecaprenyl diphosphate(3-) -> (enterobacterial common antigen)x3 undecaprenyl-diphosphate + hydron + ditrans,polycis-undecaprenyl diphosphate(3-)  (periplasm)
   Genes: BAIKNLFN_00603 and BAIKNLFN_00612

368. Enterobacterial common antigen polymerase (periplasm) (__Ecoli_panGEMs__ECAP3pp)
   (enterobacterial common antigen)x3 undecaprenyl-diphosphate + alpha-D-FucNAc4-(1->4)-beta-D-ManNAcA-(1->4)-D-GlcNAc-undecaprenyl diphosphate(3-) -> (enterobacterial common antigen)x4 undecaprenyl-diphosphate + hydron + ditrans,polycis-undecaprenyl diphosphate(3-)  (periplasm)
   Genes: BAIKNLFN_00603 and BAIKNLFN_00612

369. Enterobacterial common antigen (x4) O-antigen ligase (periplasm) (__Ecoli_panGEMs__ECA4OALpp)
   Core oligosaccharide lipid A + (enterobacterial common antigen)x4 undecaprenyl-diphosphate -> (enterobacterial common antigen)x4 core oligosaccharide lipid A + hydron + ditrans,polycis-undecaprenyl diphosphate(3-)  (periplasm)
   Genes: GAP

370. Lipid A core kinase (periplasm) (__Ecoli_panGEMs__COLIPAKpp)
   Core oligosaccharide lipid A + ditrans,polycis-undecaprenyl diphosphate(3-) -> Core oligosaccharide lipid A diphosphate + ditrans,polycis-undecaprenyl phosphate(2-)  (periplasm)
   Genes: BAIKNLFN_04423

371. Fe(III)hydroxamate reductase (__Ecoli_panGEMs__FE3HOXR3)
   2 Fe(III)hydroxamate + 1,5-dihydroriboflavin -> 2 iron(2+) + 2 Fe(III)hydoxamate, unloaded + 2 hydron + riboflavin  (cytosol)

372. Fe-enterobactin reduction (Fe(III)-unloading) (__Ecoli_panGEMs__FEENTERR3)
   2 Fe-enterobactin + 1,5-dihydroriboflavin -> 2 enterobactin + 2 iron(2+) + 2 hydron + riboflavin  (cytosol)

373. 4-amino-4-deoxy-L-arabinotransferase (LPS lipid A modification, periplasmic face of membrane)) (__Ecoli_panGEMs__LA4NTpp)
   Core oligosaccharide lipid A + Undecaprenyl phosphate-4-amino-4-deoxy-L-arabinose -> 4-Amino-4-deoxy-L-arabinose modified core oligosaccharide lipid A + ditrans,polycis-undecaprenyl phosphate(2-)  (periplasm)
   Genes: BAIKNLFN_04579

374. N-Acetyl-D-glucosamine(anhydrous)N-Acetylmuramyl-tetrapeptide amidase (__Ecoli_panGEMs__AGM4PA)
   N-Acetyl-D-glucosamine(anhydrous)N-Acetylmuramyl-tetrapeptide + H2O -> L-alanine-D-glutamate-meso-2,6-diaminoheptanedioate-D-alanine + N-Acetyl-D-glucosamine(anhydrous)N-Acetylmuramic acid  (cytosol)
   Genes: BAIKNLFN_01568

375. Tetrapeptide L,D-carboxypeptidase (__Ecoli_panGEMs__4PCP)
   L-alanine-D-glutamate-meso-2,6-diaminoheptanedioate-D-alanine + H2O -> L-alanine-D-glutamate-meso-2,6-diaminoheptanedioate + D-alanine  (cytosol)
   Genes: BAIKNLFN_03061

376. L-alanyl-gamma-D-glutamyl-meso-diaminopimelate hydrolase (__Ecoli_panGEMs__LADGMDH)
   L-alanine-D-glutamate-meso-2,6-diaminoheptanedioate + H2O -> meso-2,6-diaminopimelic acid dizwitterion + L-alanyl-D-glutamate(1-)  (cytosol)
   Genes: BAIKNLFN_03282

377. UDP-N-acetylmuramate:L-alanyl-gamma-D-glutamyl-meso-diaminopimelate ligase (__Ecoli_panGEMs__UM3PL)
   L-alanine-D-glutamate-meso-2,6-diaminoheptanedioate + ATP(4-) + UDP-N-acetyl-alpha-D-muramate(3-) -> ADP(3-) + hydron + phosphate + UDP-N-acetyl-alpha-D-muramoyl-L-alanyl-D-gamma-glutamyl-meso-2,6-diaminoheptanedioate(4-)  (cytosol)
   Genes: BAIKNLFN_01253

378. D-Amino acid dehydrogenase (__Ecoli_panGEMs__DAAD)
   D-alanine + FAD + H2O -> FADH2(2-) + ammonium + pyruvate  (cytosol)
   Genes: BAIKNLFN_03057

379. UDP-N-acetylmuramate:L-alanyl-gamma-D-glutamyl-meso-diaminopimelate-D-alanine ligase (__Ecoli_panGEMs__UM4PL)
   L-alanine-D-glutamate-meso-2,6-diaminoheptanedioate-D-alanine + ATP(4-) + UDP-N-acetyl-alpha-D-muramate(3-) -> ADP(3-) + hydron + phosphate + UDP-N-acetylmuramoyl-L-alanyl-D-gamma-glutamyl-meso-2,6-diaminopimelate-D-alanine  (cytosol)
   Genes: BAIKNLFN_01253

380. UDP-N-acetylmuramoyl-L-alanyl-D-gamma-glutamyl-meso-2,6-diaminopimelate-D-alanine L,D-carboxypeptidase (__Ecoli_panGEMs__UM4PCP)
   H2O + UDP-N-acetylmuramoyl-L-alanyl-D-gamma-glutamyl-meso-2,6-diaminopimelate-D-alanine -> D-alanine + UDP-N-acetyl-alpha-D-muramoyl-L-alanyl-D-gamma-glutamyl-meso-2,6-diaminoheptanedioate(4-)  (cytosol)
   Genes: BAIKNLFN_03061

381. N-Acetyl-D-glucosamine(anhydrous)N-Acetylmuramyl beta -1,4-N-acetylglucosaminidase (__Ecoli_panGEMs__AGMH)
   N-Acetyl-D-glucosamine(anhydrous)N-Acetylmuramic acid + H2O -> N-acetyl-D-glucosamine + 1,6-anhydro-N-acetyl-beta-muramate  (cytosol)
   Genes: BAIKNLFN_02875

382. 2,3-diaminopropionate amonnia lyase (__Ecoli_panGEMs__DAPAL)
   2,3-diaminopropionate + H2O -> 2 ammonium + pyruvate  (cytosol)
   Genes: BAIKNLFN_05268

383. Aerobactin reductase (__Ecoli_panGEMs__ARBTNR3)
   2 Aerobactin + 1,5-dihydroriboflavin -> 2 aerobactinate(3-) + 2 iron(2+) + 2 hydron + riboflavin  (cytosol)

384. Ferroxamine reductase (__Ecoli_panGEMs__FEOXAMR3)
   2 Generic ferrioxamine-Fe-III + 1,5-dihydroriboflavin -> 2 iron(2+) + 2 Ferroxamine minus Fe(3) + 2 hydron + riboflavin  (cytosol)
   Genes: BAIKNLFN_01425

385. Ferrichrome reductase (__Ecoli_panGEMs__FECRMR3)
   2 Ferrichrome + 1,5-dihydroriboflavin -> 2 iron(2+) + 2 Ferrichrome minus Fe(III) + 2 hydron + riboflavin  (cytosol)

386. Coprogen(Fe(III)) reductase (__Ecoli_panGEMs__CPGNR3)
   2 Coprogen + 1,5-dihydroriboflavin -> 2 Coprogen unloaded (no Fe(III)) + 2 iron(2+) + 2 hydron + riboflavin  (cytosol)

387. Alpha-amylase (__Ecoli_panGEMs__AAMYL)
   1,4-alpha-D-glucan -> Maltohexaose  (cytosol)
   Genes: BAIKNLFN_04150

388. Alpha-amylase (periplasm) (__Ecoli_panGEMs__AAMYLpp)
   1,4-alpha-D-glucan -> Maltohexaose  (periplasm)
   Genes: BAIKNLFN_00369

389. N-Acetyl-D-glucosamine(anhydrous)N-Acetylmuramyl-tetrapeptide L,D-carboxypeptidase (__Ecoli_panGEMs__AGM4PCP)
   N-Acetyl-D-glucosamine(anhydrous)N-Acetylmuramyl-tetrapeptide + H2O -> D-alanine + N-Acetyl-D-glucosamine(anhydrous)N-Acetylmuramyl-tripeptide  (cytosol)
   Genes: BAIKNLFN_03061

390. N-Acetyl-D-glucosamine(anhydrous)N-Acetylmuramyl-tripeptide amidase (__Ecoli_panGEMs__AGM3PA)
   N-Acetyl-D-glucosamine(anhydrous)N-Acetylmuramyl-tripeptide + H2O -> L-alanine-D-glutamate-meso-2,6-diaminoheptanedioate + N-Acetyl-D-glucosamine(anhydrous)N-Acetylmuramic acid  (cytosol)
   Genes: BAIKNLFN_01568

391. N-Acetyl-D-glucosamine(anhydrous)N-Acetylmuramyl-tripeptide beta -1,4-N-acetylglucosaminidase (__Ecoli_panGEMs__AGM3PH)
   N-Acetyl-D-glucosamine(anhydrous)N-Acetylmuramyl-tripeptide + H2O -> N-acetyl-D-glucosamine + 1,6-anhydrous-N-Acetylmuramyl-tripeptide  (cytosol)
   Genes: BAIKNLFN_02875

392. Anhydrous-N-Acetylmuramyl-tripeptide amidase (__Ecoli_panGEMs__AM3PA)
   1,6-anhydrous-N-Acetylmuramyl-tripeptide + H2O -> L-alanine-D-glutamate-meso-2,6-diaminoheptanedioate + 1,6-anhydro-N-acetyl-beta-muramate  (cytosol)
   Genes: BAIKNLFN_01568

393. Selenophosphate synthase (__Ecoli_panGEMs__SELNPS)
   ATP(4-) + H2O + selanide -> adenosine 5'-monophosphate(2-) + phosphate + Selenophosphate  (cytosol)
   Genes: BAIKNLFN_03811

394. selenophosphate:O-phospho-L-seryl-tRNASec selenium transferase (__Ecoli_panGEMs__R08224)
   Ecoli_panGEMs__C16638 + H2O + Selenophosphate -> 2 phosphate + Ecoli_panGEMs__sectrna  (cytosol)
   Genes: BAIKNLFN_00389

395. Undecaprenyl phosphate-L-Ara4FN transferase (__Ecoli_panGEMs__UPLA4FNT)
   ditrans,polycis-undecaprenyl phosphate(2-) + UDP-4-deoxy-4-formamido-beta-L-arabinopyranose(2-) -> Undecaprenyl phosphate-4-amino-4-formyl-L-arabinose + UDP(3-)  (cytosol)
   Genes: BAIKNLFN_04576

396. Undecaprenyl phosphate-L-Ara4FN formylase (__Ecoli_panGEMs__UPLA4FNF)
   H2O + Undecaprenyl phosphate-4-amino-4-formyl-L-arabinose -> formate + Undecaprenyl phosphate-4-amino-4-deoxy-L-arabinose  (cytosol)
   Genes: BAIKNLFN_04578

397. Heptosyltransferase II (LPS core synthesis) (__Ecoli_panGEMs__HEPT2)
   ADP-L-glycero-beta-D-manno-heptose(2-) + heptosyl-(KDO)2-lipid A(6-) -> ADP(3-) + hydron + Heptosyl-heptosyl-kdo2-lipidA  (cytosol)
   Genes: BAIKNLFN_00422

398. LPS heptose kinase I (LPS core synthesis) (__Ecoli_panGEMs__HEPK1)
   ATP(4-) + Heptosyl-heptosyl-kdo2-lipidA -> ADP(3-) + hydron + Phospho-heptosyl-heptosyl-kdo2-lipidA  (cytosol)
   Genes: BAIKNLFN_00429

399. Heptosyltransferase III (LPS core synthesis) (__Ecoli_panGEMs__HEPT3)
   ADP-L-glycero-beta-D-manno-heptose(2-) + Phospho-heptosyl-heptosyl-kdo2-lipidA -> ADP(3-) + hydron + Heptosyl-phospho-heptosyl-heptosyl-kdo2-lipidA  (cytosol)
   Genes: BAIKNLFN_00431

400. LPS heptose kinase II (LPS core synthesis) (__Ecoli_panGEMs__HEPK2)
   ATP(4-) + Heptosyl-phospho-heptosyl-heptosyl-kdo2-lipidA -> ADP(3-) + hydron + Phospho-heptosyl-phospho-heptosyl-heptosyl-kdo2-lipidA  (cytosol)
   Genes: GAP

401. 3-deoxy-D-manno-octulosonic acid transferase III (LPS core biosynthesis) (__Ecoli_panGEMs__MOAT3C)
   CMP-3-deoxy-beta-D-manno-octulosonate(2-) + Phospho-heptosyl-phospho-heptosyl-heptosyl-kdo2-lipidA -> cytidine 5'-monophosphate(2-) + hydron + Kdo-phospho-heptosyl-phospho-heptosyl-heptosyl-kdo2-lipidA  (cytosol)
   Genes: GAP

402. Rhamnosyltransferase I (LPS core biosynthesis) (__Ecoli_panGEMs__RHAT1)
   dTDP-6-deoxy-beta-L-mannose(2-) + Kdo-phospho-heptosyl-phospho-heptosyl-heptosyl-kdo2-lipidA -> dTDP(3-) + hydron + Inner core oligosaccharide lipid A (E coli)  (cytosol)
   Genes: GAP

403. Glucosyltransferase I (LPS core synthesis) (__Ecoli_panGEMs__GLCTR1)
   Inner core oligosaccharide lipid A (E coli) + UDP-alpha-D-glucose(2-) -> Glucosyl-inner core oligosaccharide lipid A + hydron + UDP(3-)  (cytosol)
   Genes: BAIKNLFN_00430

404. Galactosyltransferase I (LPS core synthesis) (__Ecoli_panGEMs__GALT1)
   Glucosyl-inner core oligosaccharide lipid A + UDP-alpha-D-glucose(2-) -> Galactosyl-glucosyl-inner core oligosaccharide lipid A + hydron + UDP(3-)  (cytosol)
   Genes: GAP

405. Glucosyltransferase II (LPS core synthesis) (__Ecoli_panGEMs__GLCTR2)
   Galactosyl-glucosyl-inner core oligosaccharide lipid A + UDP-alpha-D-glucose(2-) -> Glucosyl-galactosyl-glucosyl-inner core oligosaccharide lipid A + hydron + UDP(3-)  (cytosol)
   Genes: GAP

406. Glucosyltransferase III (LPS core synthesis) (__Ecoli_panGEMs__GLCTR3)
   Glucosyl-galactosyl-glucosyl-inner core oligosaccharide lipid A + UDP-alpha-D-glucose(2-) -> Glucosyl-glucosyl-galactosyl-glucosyl-inner core oligosaccharide lipid A + hydron + UDP(3-)  (cytosol)
   Genes: GAP

407. Heptosyltransferase IV (LPS core synthesis) (__Ecoli_panGEMs__HEPT4)
   ADP-L-glycero-beta-D-manno-heptose(2-) + Glucosyl-glucosyl-galactosyl-glucosyl-inner core oligosaccharide lipid A -> ADP(3-) + Core oligosaccharide lipid A + hydron  (cytosol)
   Genes: GAP

408. ATP maintenance requirement (ATPM:2)
   ATP(4-) + H2O -> ADP(3-) + hydron + phosphate  (cytosol)
   Genes: BAIKNLFN_02182 or BAIKNLFN_01181
   Rhea 13065

409. Phosphoribosylaminoimidazole synthase (__Ecoli_panGEMs__PRAIS)
   ATP(4-) + 2-formamido-N(1)-(5-O-phosphonato-beta-D-ribosyl)acetamidine -> ADP(3-) + 5-amino-1-(5-phospho-D-ribosyl)imidazole + 2 hydron + phosphate  (cytosol)
   Genes: BAIKNLFN_04826

410. Phosphoribosylaminoimidazole carboxylase (__Ecoli_panGEMs__AIRC2)
   5-amino-1-(5-phospho-D-ribosyl)imidazole + ATP(4-) + hydrogencarbonate -> 5-carboxylatoamino-1-(5-O-phosphonato-D-ribosyl)imidazole(3-) + ADP(3-) + hydron + phosphate  (cytosol)
   Genes: BAIKNLFN_02009

411. Phospholipase A1 (phosphatidylethanolamine, n-C14:0) (periplasm) (__Ecoli_panGEMs__PLIPA1E140pp)
   H2O + Phosphatidylethanolamine (ditetradecanoyl, n-C14:0) -> PE(0:0/14:0) + hydron + tetradecanoate  (periplasm)
   Genes: BAIKNLFN_00644

412. Phospholipase A1 (phosphatidylethanolamine, n-C16:1) (periplasm) (__Ecoli_panGEMs__PLIPA1E161pp)
   H2O + Phosphatidylethanolamine (dihexadec-9enoyl, n-C16:1) -> 2-Acyl-sn-glycero-3-phosphoethanolamine (n-C16:1) + hydron + palmitoleate  (periplasm)
   Genes: BAIKNLFN_00644

413. Lysophospholipase L2 (2-acylglycerophosphoglycerol, n-C16:1) (__Ecoli_panGEMs__LPLIPAL2G161)
   2-Acyl-sn-glycero-3-phosphoglycerol (n-C16:1) + H2O -> sn-glycero-3-phosphoglycerol(1-) + hydron + palmitoleate  (cytosol)
   Genes: BAIKNLFN_00648

414. Lysophospholipase L2 (2-acylglycerophosphoglycerol, n-C18:1) (__Ecoli_panGEMs__LPLIPAL2G181)
   2-Acyl-sn-glycero-3-phosphoglycerol (n-C18:1) + H2O -> sn-glycero-3-phosphoglycerol(1-) + hydron + oleate  (cytosol)
   Genes: BAIKNLFN_00648

415. Lysophospholipase L2 (2-acylglycerophosphoethanolamine, n-C14:1) (__Ecoli_panGEMs__LPLIPAL2E141)
   2-Acyl-sn-glycero-3-phosphoethanolamine (n-C14:1) + H2O -> glycerophosphatidylethanolamine + hydron + myristoleate  (cytosol)
   Genes: BAIKNLFN_00648

416. Lysophospholipase L2 (2-acylglycerophosphoethanolamine, n-C16:1) (__Ecoli_panGEMs__LPLIPAL2E161)
   2-Acyl-sn-glycero-3-phosphoethanolamine (n-C16:1) + H2O -> glycerophosphatidylethanolamine + hydron + palmitoleate  (cytosol)
   Genes: BAIKNLFN_00648

417. Lysophospholipase L2 (2-acylglycerophosphoethanolamine, n-C18:1) (__Ecoli_panGEMs__LPLIPAL2E181)
   2-Acyl-sn-glycero-3-phosphoethanolamine (n-C18:1) + H2O -> glycerophosphatidylethanolamine + hydron + oleate  (cytosol)
   Genes: BAIKNLFN_00648

418. Lysophospholipase L2 (2-acylglycerophosphoglycerol, n-C18:0) (__Ecoli_panGEMs__LPLIPAL2G180)
   2-Acyl-sn-glycero-3-phosphoglycerol (n-C18:0) + H2O -> sn-glycero-3-phosphoglycerol(1-) + hydron + octadecanoate  (cytosol)
   Genes: BAIKNLFN_00648

419. Lysophospholipase L2 (2-acylglycerophosphoglycerol, n-C14:1) (__Ecoli_panGEMs__LPLIPAL2G141)
   2-Acyl-sn-glycero-3-phosphoglycerol (n-C14:1) + H2O -> sn-glycero-3-phosphoglycerol(1-) + hydron + myristoleate  (cytosol)
   Genes: BAIKNLFN_00648

420. Phospholipase A1 (phosphatidylethanolamine, n-C12:0) (periplasm) (__Ecoli_panGEMs__PLIPA1E120pp)
   H2O + Phosphatidylethanolamine (didodecanoyl, n-C12:0) -> 2-Acyl-sn-glycero-3-phosphoethanolamine (n-C12:0) + dodecanoate + hydron  (periplasm)
   Genes: BAIKNLFN_00644

421. Apolipoprotein N-acyltransferase (phosphatidylethanolamine, periplasm) (__Ecoli_panGEMs__ALPATE160pp)
   Applipoprotein + 1,2-dihexadecanoyl-sn-glycero-3-phosphoethanolamine zwitterion -> 2-hexadecanoyl-sn-glycero-3-phosphoethanolamine zwitterion + Lipoprotein  (periplasm)
   Genes: BAIKNLFN_03722 and BAIKNLFN_02189

422. Phospholipase A1 (phosphatidylethanolamine, n-C18:1) (periplasm) (__Ecoli_panGEMs__PLIPA1E181pp)
   H2O + Phosphatidylethanolamine (dioctadec-11-enoyl, n-C18:1) -> 2-Acyl-sn-glycero-3-phosphoethanolamine (n-C18:1) + hydron + oleate  (periplasm)
   Genes: BAIKNLFN_00644

423. Phosphatidylglycerol phosphate phosphatase (periplasm, n-C14:0) (__Ecoli_panGEMs__PGPP140pp)
   H2O + Phosphatidylglycerophosphate (ditetradecanoyl, n-C14:0) -> Phosphatidylglycerol (ditetradecanoyl, n-C14:0) + phosphate  (periplasm)
   Genes: BAIKNLFN_01906 or BAIKNLFN_03232

424. Phospholipase A1 (phosphatidylglycerol, n-C14:0) (periplasm) (__Ecoli_panGEMs__PLIPA1G140pp)
   H2O + Phosphatidylglycerol (ditetradecanoyl, n-C14:0) -> 2-Acyl-sn-glycero-3-phosphoglycerol (n-C14:0) + hydron + tetradecanoate  (periplasm)
   Genes: BAIKNLFN_00644

425. Phospholipase A2 (phosphatidylglycerol, n-C14:0) (periplasm) (__Ecoli_panGEMs__PLIPA2G140pp)
   H2O + Phosphatidylglycerol (ditetradecanoyl, n-C14:0) -> 1-tetradecanoyl-sn-glycero-3-phospho-(1'-sn-glycerol)(1-) + hydron + tetradecanoate  (periplasm)
   Genes: BAIKNLFN_00644

426. Cardiolipin synthase (periplasmic, n-C14:0) (__Ecoli_panGEMs__CLPNS140pp)
   2 Phosphatidylglycerol (ditetradecanoyl, n-C14:0) <-> Cardiolipin (tetratetradecanoyl, n-C14:0) + glycerol  (periplasm)
   Genes: BAIKNLFN_03121 or BAIKNLFN_02391

427. Cardiolipin hydrolase (periplasm, n-C14:0) (__Ecoli_panGEMs__CLPNH140pp)
   Cardiolipin (tetratetradecanoyl, n-C14:0) + H2O -> hydron + 1,2-dimyrsitoylphosphatidate(2-) + Phosphatidylglycerol (ditetradecanoyl, n-C14:0)  (periplasm)

428. Phospholipase A2 (phosphatidate, n-C14:0) (periplasm) (__Ecoli_panGEMs__PLIPA2A140pp)
   H2O + 1,2-dimyrsitoylphosphatidate(2-) -> 1-tetradecanoyl-sn-glycerol 3-phosphate + hydron + tetradecanoate  (periplasm)
   Genes: BAIKNLFN_00644

429. Lysophospholipase L1 (2-acylglycerophosphotidate, n-C14:0) (periplasm) (__Ecoli_panGEMs__LPLIPAL1A140pp)
   1-tetradecanoyl-sn-glycerol 3-phosphate + H2O -> sn-glycerol 3-phosphate(2-) + hydron + tetradecanoate  (periplasm)
   Genes: BAIKNLFN_01985

430. Phospholipase A1 (phosphatidate, n-C14:0) (periplasm) (__Ecoli_panGEMs__PLIPA1A140pp)
   H2O + 1,2-dimyrsitoylphosphatidate(2-) -> 2-tetradecanoyl-sn-glycerol 3-phosphate + tetradecanoate  (periplasm)
   Genes: BAIKNLFN_00644

431. Cardiolipin synthase (periplasmic, n-C18:0) (__Ecoli_panGEMs__CLPNS180pp)
   2 Phosphatidylglycerol (dioctadecanoyl, n-C18:0) <-> Cardiolipin (tetraoctadecanoyl, n-C18:0) + glycerol  (periplasm)
   Genes: BAIKNLFN_03121 or BAIKNLFN_02391

432. Cardiolipin hydrolase (periplasm, n-C18:0) (__Ecoli_panGEMs__CLPNH180pp)
   Cardiolipin (tetraoctadecanoyl, n-C18:0) + H2O -> hydron + 1,2-dioctadecanoyl-sn-glycerol 3-phosphate + Phosphatidylglycerol (dioctadecanoyl, n-C18:0)  (periplasm)

433. Phosphatidate phosphatase (periplasmic, n-C18:0) (__Ecoli_panGEMs__PAPA180pp)
   H2O + 1,2-dioctadecanoyl-sn-glycerol 3-phosphate -> 1,2-dioctadecanoyl-sn-glycerol + phosphate  (periplasm)
   Genes: BAIKNLFN_03232

434. Phospholipase A2 (phosphatidate, n-C18:0) (periplasm) (__Ecoli_panGEMs__PLIPA2A180pp)
   H2O + 1,2-dioctadecanoyl-sn-glycerol 3-phosphate -> 1-stearoyl-sn-glycero-3-phosphate(2-) + hydron + octadecanoate  (periplasm)
   Genes: BAIKNLFN_00644

435. Phospholipase A1 (phosphatidate, n-C18:0) (periplasm) (__Ecoli_panGEMs__PLIPA1A180pp)
   H2O + 1,2-dioctadecanoyl-sn-glycerol 3-phosphate -> 2-octadecanoyl-sn-glycerol 3-phosphate + octadecanoate  (periplasm)
   Genes: BAIKNLFN_00644

436. Phospholipase A1 (phosphatidylglycerol, n-C18:0) (periplasm) (__Ecoli_panGEMs__PLIPA1G180pp)
   H2O + Phosphatidylglycerol (dioctadecanoyl, n-C18:0) -> 2-Acyl-sn-glycero-3-phosphoglycerol (n-C18:0) + hydron + octadecanoate  (periplasm)
   Genes: BAIKNLFN_00644

437. Phospholipase A2 (phosphatidylglycerol, n-C18:0) (periplasm) (__Ecoli_panGEMs__PLIPA2G180pp)
   H2O + Phosphatidylglycerol (dioctadecanoyl, n-C18:0) -> 1-octadecanoyl-sn-glycero-3-phospho-(1'-sn-glycerol)(1-) + hydron + octadecanoate  (periplasm)
   Genes: BAIKNLFN_00644

438. Cardiolipin synthase (periplasmic, n-C18:1) (__Ecoli_panGEMs__CLPNS181pp)
   2 Phosphatidylglycerol (dioctadec-11-enoyl, n-C18:1) <-> Cardiolipin (tetraoctadec-11-enoyl, n-C18:1) + glycerol  (periplasm)
   Genes: BAIKNLFN_03121 or BAIKNLFN_02391

439. Cardiolipin hydrolase (periplasm, n-C18:1) (__Ecoli_panGEMs__CLPNH181pp)
   Cardiolipin (tetraoctadec-11-enoyl, n-C18:1) + H2O -> hydron + 1,2-dioctadec-11-enoyl-sn-glycerol 3-phosphate + Phosphatidylglycerol (dioctadec-11-enoyl, n-C18:1)  (periplasm)

440. Phospholipase A1 (phosphatidate, n-C18:1) (periplasm) (__Ecoli_panGEMs__PLIPA1A181pp)
   H2O + 1,2-dioctadec-11-enoyl-sn-glycerol 3-phosphate -> 2-octadec-11-enoyl-sn-glycerol 3-phosphate + oleate  (periplasm)
   Genes: BAIKNLFN_00644

441. Phospholipase A2 (phosphatidate, n-C18:1) (periplasm) (__Ecoli_panGEMs__PLIPA2A181pp)
   H2O + 1,2-dioctadec-11-enoyl-sn-glycerol 3-phosphate -> 1-octadec-11-enoyl-sn-glycerol 3-phosphate + hydron + oleate  (periplasm)
   Genes: BAIKNLFN_00644

442. Lysophospholipase L1 (2-acylglycerophosphotidate, n-C18:1) (periplasm) (__Ecoli_panGEMs__LPLIPAL1A181pp)
   1-octadec-11-enoyl-sn-glycerol 3-phosphate + H2O -> sn-glycerol 3-phosphate(2-) + hydron + oleate  (periplasm)
   Genes: BAIKNLFN_01985

443. Phosphatidate phosphatase (periplasmic, n-C18:1) (__Ecoli_panGEMs__PAPA181pp)
   H2O + 1,2-dioctadec-11-enoyl-sn-glycerol 3-phosphate -> 1,2-di-[(11Z)-octadecenoyl]glycerol + phosphate  (periplasm)
   Genes: BAIKNLFN_03232

444. Phospholipase A1 (phosphatidylglycerol, n-C18:1) (periplasm) (__Ecoli_panGEMs__PLIPA1G181pp)
   H2O + Phosphatidylglycerol (dioctadec-11-enoyl, n-C18:1) -> 2-Acyl-sn-glycero-3-phosphoglycerol (n-C18:1) + hydron + oleate  (periplasm)
   Genes: BAIKNLFN_00644

445. Phospholipase A2 (phosphatidylglycerol, n-C18:1) (periplasm) (__Ecoli_panGEMs__PLIPA2G181pp)
   H2O + Phosphatidylglycerol (dioctadec-11-enoyl, n-C18:1) -> 1-Acyl-sn-glycero-3-phosphoglycerol (n-C18:1) + hydron + oleate  (periplasm)
   Genes: BAIKNLFN_00644

446. Lysophospholipase L1 (2-acylglycerophosphoglycerol, n-C18:1) (periplasm) (__Ecoli_panGEMs__LPLIPAL1G181pp)
   1-Acyl-sn-glycero-3-phosphoglycerol (n-C18:1) + H2O -> sn-glycero-3-phosphoglycerol(1-) + hydron + oleate  (periplasm)
   Genes: BAIKNLFN_01985

447. Cardiolipin synthase (periplasmic, n-C12:0) (__Ecoli_panGEMs__CLPNS120pp)
   2 Phosphatidylglycerol (didodecanoyl, n-C12:0) <-> Cardiolipin (tetradodecanoyl, n-C12:0) + glycerol  (periplasm)
   Genes: BAIKNLFN_02391 or BAIKNLFN_03121

448. Cardiolipin hydrolase (periplasm, n-C12:0) (__Ecoli_panGEMs__CLPNH120pp)
   Cardiolipin (tetradodecanoyl, n-C12:0) + H2O -> hydron + 1,2-didodecanoyl-sn-glycerol 3-phosphate + Phosphatidylglycerol (didodecanoyl, n-C12:0)  (periplasm)

449. Phosphatidate phosphatase (periplasmic, n-C12:0) (__Ecoli_panGEMs__PAPA120pp)
   H2O + 1,2-didodecanoyl-sn-glycerol 3-phosphate -> 1,2-dilauroyl-sn-glycerol + phosphate  (periplasm)
   Genes: BAIKNLFN_03232

450. Phospholipase A2 (phosphatidate, n-C12:0) (periplasm) (__Ecoli_panGEMs__PLIPA2A120pp)
   H2O + 1,2-didodecanoyl-sn-glycerol 3-phosphate -> 1-lauroyl-sn-glycerol 3-phosphate(2-) + dodecanoate + hydron  (periplasm)
   Genes: BAIKNLFN_00644

451. Phospholipase A1 (phosphatidate, n-C12:0) (periplasm) (__Ecoli_panGEMs__PLIPA1A120pp)
   H2O + 1,2-didodecanoyl-sn-glycerol 3-phosphate -> 2-dodecanoyl-sn-glycerol 3-phosphate + dodecanoate  (periplasm)
   Genes: BAIKNLFN_00644

452. Phospholipase A1 (phosphatidylglycerol, n-C12:0) (periplasm) (__Ecoli_panGEMs__PLIPA1G120pp)
   H2O + Phosphatidylglycerol (didodecanoyl, n-C12:0) -> 2-Acyl-sn-glycero-3-phosphoglycerol (n-C12:0) + dodecanoate + hydron  (periplasm)
   Genes: BAIKNLFN_00644

453. Phospholipase A2 (phosphatidylglycerol, n-C12:0) (periplasm) (__Ecoli_panGEMs__PLIPA2G120pp)
   H2O + Phosphatidylglycerol (didodecanoyl, n-C12:0) -> 1-Acyl-sn-glycero-3-phosphoglycerol (n-C12:0) + dodecanoate + hydron  (periplasm)
   Genes: BAIKNLFN_00644

454. Lysophospholipase L1 (2-acylglycerophosphoglycerol, n-C12:0) (periplasm) (__Ecoli_panGEMs__LPLIPAL1G120pp)
   1-Acyl-sn-glycero-3-phosphoglycerol (n-C12:0) + H2O -> dodecanoate + sn-glycero-3-phosphoglycerol(1-) + hydron  (periplasm)
   Genes: BAIKNLFN_01985

455. Cardiolipin synthase (periplasmic, n-C16:0) (__Ecoli_panGEMs__CLPNS160pp)
   2 Phosphatidylglycerol (dihexadecanoyl, n-C16:0) <-> Cardiolipin (tetrahexadecanoyl, n-C16:0) + glycerol  (periplasm)
   Genes: BAIKNLFN_02391 or BAIKNLFN_03121

456. Cardiolipin hydrolase (periplasm, n-C16:0) (__Ecoli_panGEMs__CLPNH160pp)
   Cardiolipin (tetrahexadecanoyl, n-C16:0) + H2O -> hydron + 1,2-dihexadecanoyl-sn-glycerol-3-phosphate(2-) + Phosphatidylglycerol (dihexadecanoyl, n-C16:0)  (periplasm)

457. Apolipoprotein N-acyltransferase (phosphatidylglycerol, periplasm) (__Ecoli_panGEMs__ALPATG160pp)
   Applipoprotein + Phosphatidylglycerol (dihexadecanoyl, n-C16:0) -> 2-Acyl-sn-glycero-3-phosphoglycerol (n-C16:0) + Lipoprotein  (periplasm)
   Genes: BAIKNLFN_03722 and BAIKNLFN_02189

458. Phospholipase A2 (phosphatidylglycerol, n-C16:0) (periplasm) (__Ecoli_panGEMs__PLIPA2G160pp)
   H2O + Phosphatidylglycerol (dihexadecanoyl, n-C16:0) -> 1-hexadecanoyl-sn-glycero-3-phospho-(1'-sn-glycerol)(1-) + hydron + hexadecanoate  (periplasm)
   Genes: BAIKNLFN_00644

459. Phospholipase A1 (phosphatidylglycerol, n-C16:0) (periplasm) (__Ecoli_panGEMs__PLIPA1G160pp)
   H2O + Phosphatidylglycerol (dihexadecanoyl, n-C16:0) -> 2-Acyl-sn-glycero-3-phosphoglycerol (n-C16:0) + hydron + hexadecanoate  (periplasm)
   Genes: BAIKNLFN_00644

460. Phospholipase A1 (phosphatidate, n-C16:0) (periplasm) (__Ecoli_panGEMs__PLIPA1A160pp)
   H2O + 1,2-dihexadecanoyl-sn-glycerol-3-phosphate(2-) -> 2-hexadecanoyl-sn-glycerol 3-phosphate + hexadecanoate  (periplasm)
   Genes: BAIKNLFN_00644

461. Cardiolipin synthase (periplasmic, n-C16:1) (__Ecoli_panGEMs__CLPNS161pp)
   2 Phosphatidylglycerol (dihexadec-9-enoyl, n-C16:1) <-> Cardiolipin (tetrahexadec-9-enoyl, n-C16:1) + glycerol  (periplasm)
   Genes: BAIKNLFN_03121 or BAIKNLFN_02391

462. Cardiolipin hydrolase (periplasm, n-C16:1) (__Ecoli_panGEMs__CLPNH161pp)
   Cardiolipin (tetrahexadec-9-enoyl, n-C16:1) + H2O -> hydron + 1,2-dihexadec-9-enoyl-sn-glycerol 3-phosphate + Phosphatidylglycerol (dihexadec-9-enoyl, n-C16:1)  (periplasm)

463. Phosphatidate phosphatase (periplasmic, n-C16:1) (__Ecoli_panGEMs__PAPA161pp)
   H2O + 1,2-dihexadec-9-enoyl-sn-glycerol 3-phosphate -> 1,2-di-palmitoleoyl-2-sn-glycerol + phosphate  (periplasm)
   Genes: BAIKNLFN_03232

464. Phospholipase A2 (phosphatidate, n-C16:1) (periplasm) (__Ecoli_panGEMs__PLIPA2A161pp)
   H2O + 1,2-dihexadec-9-enoyl-sn-glycerol 3-phosphate -> 1-hexadec-9-enoyl-sn-glycerol 3-phosphate + hydron + palmitoleate  (periplasm)
   Genes: BAIKNLFN_00644

465. Lysophospholipase L1 (2-acylglycerophosphotidate, n-C16:1) (periplasm) (__Ecoli_panGEMs__LPLIPAL1A161pp)
   1-hexadec-9-enoyl-sn-glycerol 3-phosphate + H2O -> sn-glycerol 3-phosphate(2-) + hydron + palmitoleate  (periplasm)
   Genes: BAIKNLFN_01985

466. Phospholipase A1 (phosphatidate, n-C16:1) (periplasm) (__Ecoli_panGEMs__PLIPA1A161pp)
   H2O + 1,2-dihexadec-9-enoyl-sn-glycerol 3-phosphate -> 2-hexadec-9-enoyl-sn-glycerol 3-phosphate + palmitoleate  (periplasm)
   Genes: BAIKNLFN_00644

467. Phospholipase A1 (phosphatidylglycerol, n-C16:1) (periplasm) (__Ecoli_panGEMs__PLIPA1G161pp)
   H2O + Phosphatidylglycerol (dihexadec-9-enoyl, n-C16:1) -> 2-Acyl-sn-glycero-3-phosphoglycerol (n-C16:1) + hydron + palmitoleate  (periplasm)
   Genes: BAIKNLFN_00644

468. Phospholipase A2 (phosphatidylglycerol, n-C16:1) (periplasm) (__Ecoli_panGEMs__PLIPA2G161pp)
   H2O + Phosphatidylglycerol (dihexadec-9-enoyl, n-C16:1) -> 1-Acyl-sn-glycero-3-phosphoglycerol (n-C16:1) + hydron + palmitoleate  (periplasm)
   Genes: BAIKNLFN_00644

469. Lysophospholipase L1 (2-acylglycerophosphoglycerol, n-C16:1) (periplasm) (__Ecoli_panGEMs__LPLIPAL1G161pp)
   1-Acyl-sn-glycero-3-phosphoglycerol (n-C16:1) + H2O -> sn-glycero-3-phosphoglycerol(1-) + hydron + palmitoleate  (periplasm)
   Genes: BAIKNLFN_01985

470. Cardiolipin synthase (periplasmic, n-C14:1) (__Ecoli_panGEMs__CLPNS141pp)
   2 Phosphatidylglycerol (ditetradec-7-enoyl, n-C14:1) <-> Cardiolipin (tetratetradec-7-enoyl, n-C14:1) + glycerol  (periplasm)
   Genes: BAIKNLFN_03121 or BAIKNLFN_02391

471. Cardiolipin hydrolase (periplasm, n-C14:1) (__Ecoli_panGEMs__CLPNH141pp)
   Cardiolipin (tetratetradec-7-enoyl, n-C14:1) + H2O -> hydron + 1,2-ditetradec-7-enoyl-sn-glycerol 3-phosphate + Phosphatidylglycerol (ditetradec-7-enoyl, n-C14:1)  (periplasm)

472. Phosphatidate phosphatase (periplasmic, n-C14:1) (__Ecoli_panGEMs__PAPA141pp)
   H2O + 1,2-ditetradec-7-enoyl-sn-glycerol 3-phosphate -> 1,2-di-(7Z-tetradecenoyl)-sn-glycerol + phosphate  (periplasm)
   Genes: BAIKNLFN_03232

473. Phospholipase A2 (phosphatidate, n-C14:1) (periplasm) (__Ecoli_panGEMs__PLIPA2A141pp)
   H2O + 1,2-ditetradec-7-enoyl-sn-glycerol 3-phosphate -> 1-tetradec-7-enoyl-sn-glycerol 3-phosphate + hydron + myristoleate  (periplasm)
   Genes: BAIKNLFN_00644